One subsystem of 1950931.0 (lanl/friendlyNets), a genome-scale metabolic model of Clostridiales bacterium UBA738: 9 reactions and 4 genes.
The model file names no subsystems; reactions are grouped by the subsystem or pathway that their identifiers have in BiGG, VMH, KEGG or MetaCyc, so a group may be only a fragment of its pathway.

reaction | equation | compartment | EC | gene rule | PMID
2-methyl-4-amino-5-hydroxymethylpyrimidine-diphosphate:4-methyl-5-(2-phosphoethyl)-thiazole 2-methyl-4-aminopyridine-5-methenyltransferase | 4-Methyl-5--2-phosphoethyl-thiazole + 4-Amino-2-methyl-5-diphosphomethylpyrimidine -> Thiamine phosphate + PPi | cytosol | 2.5.1.3 | MCX7950711.1 | -
ATP:thiamin-phosphate phosphotransferase | ATP + H+ + Thiamine phosphate -> ADP + TPP | cytosol | 2.7.4.16 | MCX7950628.1 | -
thiamin monophosphate phosphohydrolase | H2O + Thiamine phosphate -> Thiamin + Phosphate | cytosol | 3.1.3.-, 3.1.3.100, 3.1.3.2 | - | -
Thiamin hydrolase | H2O + Thiamin -> H+ + Toxopyrimidine + 4-Methyl-5--2-hydroxyethyl-thiazole | cytosol | 3.5.99.2 | - | -
ATP:4-amino-5-hydroxymethyl-2-methylpyrimidine 5-phosphotransferase | Toxopyrimidine + ATP -> 4-Amino-5-phosphomethyl-2-methylpyrimidine + ADP + H+ | cytosol | 2.7.1.49 | MCX7950714.1 | -
ATP:4-amino-2-methyl-5-phosphomethylpyrimidine phosphotransferase | ATP + H+ + 4-Amino-5-phosphomethyl-2-methylpyrimidine -> ADP + 4-Amino-2-methyl-5-diphosphomethylpyrimidine | cytosol | 2.7.4.7 | MCX7950714.1 | -
thiamine-phosphate diphosphorylase | 2-(2-Carboxy-4-methylthiazol-5-yl)ethyl phosphate + 2 H+ + 4-Amino-2-methyl-5-diphosphomethylpyrimidine -> CO2 + PPi + Thiamine phosphate | cytosol | 2.5.1.3 | MCX7950711.1 | -
rxn02485 | Toxopyrimidine -> AIR | cytosol | - | - | -
ATP:4-methyl-5-(2-hydroxyethyl)-thiazole 2-phosphotransferase | 4-Methyl-5--2-hydroxyethyl-thiazole + ATP -> ADP + H+ + 4-Methyl-5--2-phosphoethyl-thiazole | cytosol | 2.7.1.50 | MCX7950712.1 | -

Subsystem: Thiamine metabolism